A KEGG organism pathway
Organism: Methanosarcina barkeri 227 (Prokaryotes > Archaea > Methanobacteriota > Methanosarcina)
Genes are placed on KEGG's reference pathway by orthology. The organism may not use every step.

## Reactions
* beta-Alanine <=> 3-Oxopropanoate. beta-Alanine + 2-Oxoglutarate <=> 3-Oxopropanoate + L-Glutamate (R00908, EC 2.6.1.19). Catalysed by 4-aminobutyrate aminotransferase: MSBR2_1173.
* beta-Alanine => D-4'-Phosphopantothenate. ATP + (R)-4-Phosphopantoate + beta-Alanine <=> AMP + Diphosphate + D-4'-Phosphopantothenate (R09379, EC 6.3.2.36). Catalysed by 4-phosphopantoate---beta-alanine ligase: MSBR2_0501.
* L-Aspartate => beta-Alanine. L-Aspartate <=> beta-Alanine + CO2 (R00489, EC 4.1.1.11, 4.1.1.15). Catalysed by glutamate decarboxylase: MSBR2_1078; tyrosine decarboxylase / aspartate 1-decarboxylase: MSBR2_3469.

Name of this pathway: beta-Alanine metabolism - Methanosarcina barkeri 227
KEGG pathway mbar00410
Class: Metabolism > Metabolism of other amino acids
